Gut microbiome atlas model msp_0637: Nicotinate and nicotinamide metabolism
Organism: Alistipes sp. Marseille-P2431 (metagenomic species pangenome msp_0637)
12 reactions.
The model file names no subsystems; reactions are grouped by the subsystem or pathway that their identifiers have in BiGG, VMH, KEGG or MetaCyc, so a group may be only a fragment of its pathway.

reaction | equation | compartment | EC | gene rule | PMID
NAD+ phosphohydrolase | H2O + NAD -> AMP + Nicotinamide ribonucleotide | cytosol | 3.6.1.22, 3.6.1.9 | - | -
ATP:nicotinamide-nucleotide adenylyltransferase | ATP + Nicotinamide ribonucleotide <-> NAD + PPi | cytosol | 2.7.7.1, 2.7.7.18 | - | -
Nicotinamide-D-ribonucleotide amidohydrolase | H2O + Nicotinamide ribonucleotide -> NH3 + Nicotinate ribonucleotide | cytosol | 3.5.1.42 | - | -
ATP:nicotinamide-nucleotide adenylyltransferase | ATP + Nicotinate ribonucleotide <-> PPi + Deamido-NAD | cytosol | 2.7.7.1, 2.7.7.18 | - | -
Deamido-NAD+:L-glutamine amido-ligase (AMP-forming) | H2O + ATP + L-Glutamine + Deamido-NAD -> NAD + PPi + AMP + L-Glutamate | cytosol | 6.3.5.1 | - | -
Deamino-NAD+ nucleotidohydrolase | H2O + Deamido-NAD -> AMP + Nicotinate ribonucleotide | cytosol | 3.6.1.9, 3.6.1.22 | - | -
Nicotinate D-ribonucleotide phosphohydrolase | H2O + Nicotinate ribonucleotide -> Phosphate + H+ + Nicotinate D-ribonucleoside | cytosol | 3.1.3.5 | - | -
Nicotinate-nucleotide:pyrophosphate phosphoribosyltransferase | CO2 + PPi + Nicotinate ribonucleotide <-> 2 H+ + PRPP + Quinolinate | cytosol | 2.4.2.19 | - | -
Nicotinamide ribonucleotide phosphohydrolase | H2O + Nicotinamide ribonucleotide -> Phosphate + H+ + N-Ribosylnicotinamide | cytosol | 3.1.3.5 | - | -
ATP:NAD+ 2'-phosphotransferase | ATP + NAD -> NADP + ADP | cytosol | 2.7.1.23 | - | -
L-aspartate oxidase | O2 + L-Aspartate -> H2O2 + H+ + Iminoaspartate | cytosol | 1.4.3.16 | - | -
quinolinate synthase | Glycerone-phosphate + Iminoaspartate -> 2 H2O + Phosphate + H+ + Quinolinate | cytosol | 2.5.1.72 | - | -